One subsystem of AGORA2 Bacteroides intestinalis KLE1704, a genome-scale metabolic model of Bacteroides intestinalis KLE1704, version 2.01: 17 reactions and 17 genes.

1. O-Acetyl-L-homoserine acetate-lyase, EC 2.5.1.49
   O-Acetyl-L-homoserine + Reduced thioredoxin + thiosulfate(2-) ⇌ Acetate + H+ + L-homocysteine + Sulfite + Oxidized thioredoxin  (cytosol)
   Genes: Bacteroides_intestinalis_KLE1704__.RAST.CDS.397 or Bacteroides_intestinalis_KLE1704__.RAST.CDS.988

2. cysteine synthase (Thiosulfate), EC 2.5.1.47
   O-Acetyl-L-serine + Reduced thioredoxin + thiosulfate(2-) ⇌ Acetate + L-cysteine + H+ + Sulfite + Oxidized thioredoxin  (cytosol)
   Genes: Bacteroides_intestinalis_KLE1704__.RAST.CDS.309 or Bacteroides_intestinalis_KLE1704__.RAST.CDS.1956

3. Cysteine Desulfhydrase, EC 4.4.1.1
   L-cysteine + H2O → Hydrogen sulfide + Ammonium + Pyruvate  (cytosol)
   Genes: Bacteroides_intestinalis_KLE1704__.RAST.CDS.3151 or Bacteroides_intestinalis_KLE1704__.RAST.CDS.2416 or Bacteroides_intestinalis_KLE1704__.RAST.CDS.1044

4. O-acetylhomoserine (thiol)-lyase, EC 2.5.1.49
   O-Acetyl-L-homoserine + Hydrogen sulfide → Acetate + H+ + L-homocysteine  (cytosol)
   Genes: Bacteroides_intestinalis_KLE1704__.RAST.CDS.988 or Bacteroides_intestinalis_KLE1704__.RAST.CDS.397

5. Adenosylhomocysteinase, EC 3.3.1.1
   S-Adenosyl-L-homocysteine + H2O ⇌ Adenosine + L-homocysteine  (cytosol)
   Genes: Bacteroides_intestinalis_KLE1704__.RAST.CDS.3679

6. homocysteine S-methyltransferase, EC 2.1.1.10
   S-Adenosyl-L-methionine + L-homocysteine → S-Adenosyl-L-homocysteine + H+ + L-methionine  (cytosol)
   Genes: Bacteroides_intestinalis_KLE1704__.RAST.CDS.1061

7. S-adenosylhomocysteine nucleosidase reversible, EC 3.2.2.9
   S-Adenosyl-L-homocysteine + H2O ⇌ Adenine + S-Ribosyl-L-homocysteine  (cytosol)
   Genes: Bacteroides_intestinalis_KLE1704__.RAST.CDS.4120 and Bacteroides_intestinalis_KLE1704__.RAST.CDS.4120

8. Methionine Adenosyltransferase, EC 2.5.1.6
   ATP + H2O + L-methionine → S-Adenosyl-L-methionine + phosphate + Diphosphate  (cytosol)
   Genes: Bacteroides_intestinalis_KLE1704__.RAST.CDS.2005

9. L-methionine-S-oxide reductase, reversible, EC 1.8.4.13, 1.8.4.14
   L-Methionine Sulfoxide + Reduced thioredoxin ⇌ H2O + L-methionine + Oxidized thioredoxin  (cytosol)
   Genes: Bacteroides_intestinalis_KLE1704__.RAST.CDS.5177

10. 5-MethyltetrahydrofolateL-homocysteine S-methyltransferase, EC 2.1.1.13
   5-Methyltetrahydrofolate + L-homocysteine ⇌ H+ + L-methionine + 5,6,7,8-Tetrahydrofolate  (cytosol)
   Genes: Bacteroides_intestinalis_KLE1704__.RAST.CDS.962 or Bacteroides_intestinalis_KLE1704__.RAST.CDS.858

11. Homocysteine Methyltransferase, EC 2.1.1.10
   L-homocysteine + S-Methyl-L-methionine → H+ + 2 L-methionine  (cytosol)
   Genes: Bacteroides_intestinalis_KLE1704__.RAST.CDS.1061

12. cysteine synthase, EC 2.5.1.47
   O-Acetyl-L-serine + Hydrogen sulfide → Acetate + L-cysteine + H+  (cytosol)
   Genes: Bacteroides_intestinalis_KLE1704__.RAST.CDS.309 or Bacteroides_intestinalis_KLE1704__.RAST.CDS.1956

13. O-succinylhomoserine lyase (H2S), irreversible, EC 4.2.99.9
   Hydrogen sulfide + O-Succinyl-L-homoserine → H+ + L-homocysteine + Succinate  (cytosol)
   Genes: Bacteroides_intestinalis_KLE1704__.RAST.CDS.397 or Bacteroides_intestinalis_KLE1704__.RAST.CDS.988

14. cystathionine b-lyase, EC 4.4.1.8
   L-cystathionine + H2O → L-homocysteine + Ammonium + Pyruvate  (cytosol)
   Genes: Bacteroides_intestinalis_KLE1704__.RAST.CDS.1044 or Bacteroides_intestinalis_KLE1704__.RAST.CDS.3151 or Bacteroides_intestinalis_KLE1704__.RAST.CDS.2416

15. homoserine O-succinyltransferase, EC 2.3.1.46
   L-homoserine + Succinyl-CoA → CoA + O-Succinyl-L-homoserine  (cytosol)
   Genes: Bacteroides_intestinalis_KLE1704__.RAST.CDS.4312

16. Serine acetyltransferase (EC 2.3.1.30)
   Acetyl-CoA + L-serine → O-Acetyl-L-serine + CoA  (cytosol)
   Genes: Bacteroides_intestinalis_KLE1704__.RAST.CDS.1957

17. L-Serine Ammonia-Lyase Ec:4.3.1.17
   L-serine → Ammonium + Pyruvate  (cytosol)
   Genes: Bacteroides_intestinalis_KLE1704__.RAST.CDS.5474 and Bacteroides_intestinalis_KLE1704__.RAST.CDS.5474

Genes: Bacteroides_intestinalis_KLE1704__.RAST.CDS.3679, Bacteroides_intestinalis_KLE1704__.RAST.CDS.4120, Bacteroides_intestinalis_KLE1704__.RAST.CDS.988, Bacteroides_intestinalis_KLE1704__.RAST.CDS.397, Bacteroides_intestinalis_KLE1704__.RAST.CDS.3151, Bacteroides_intestinalis_KLE1704__.RAST.CDS.2416, Bacteroides_intestinalis_KLE1704__.RAST.CDS.1044, Bacteroides_intestinalis_KLE1704__.RAST.CDS.309, Bacteroides_intestinalis_KLE1704__.RAST.CDS.1956, Bacteroides_intestinalis_KLE1704__.RAST.CDS.1061, Bacteroides_intestinalis_KLE1704__.RAST.CDS.4312, Bacteroides_intestinalis_KLE1704__.RAST.CDS.2005, Bacteroides_intestinalis_KLE1704__.RAST.CDS.5177, Bacteroides_intestinalis_KLE1704__.RAST.CDS.962, Bacteroides_intestinalis_KLE1704__.RAST.CDS.858, Bacteroides_intestinalis_KLE1704__.RAST.CDS.1957, Bacteroides_intestinalis_KLE1704__.RAST.CDS.5474

Subsystem: Methionine and cysteine metabolism